SGB_006 (petemeng/metagenomics-best-practices): pyrimidine deoxyribonucleotides biosynthesis from CTP
Organism: an organism or community that the file does not name
39 reactions and 12 genes.

- H2O + ATP → Phosphate + H+ + ADP in the cytosol. ATP phosphohydrolase (protein-secreting) (EC 7.1.2.2), encoded by SGB_006__k141_19014_5 or SGB_006__k141_14579_5 or SGB_006__k141_47639_6.
- ATP + 2'-Deoxy-5-hydroxymethylcytidine-5'-diphosphate ⇌ ADP + 2'-Deoxy-5-hydroxymethylcytidine-5'-triphosphate in the cytosol. ATP:2'-deoxy-5-hydroxymethylcytidine-5'-diphosphate phosphotransferase (EC 2.7.4.6), encoded by SGB_006__k141_16279_6 or SGB_006__k141_38173_3.
- ADP + 2'-Deoxy-5-hydroxymethylcytidine-5'-diphosphate ⇌ H+ + ATP + 5-Hydroxymethyldeoxycytidylate in the cytosol. ATP:5-hydroxymethyldeoxycytidylate phosphotransferase (EC 2.7.4.12, 2.7.4.13, 2.7.4.9), encoded by SGB_006__k141_11894_4 or SGB_006__k141_45418_9.
- ATP + UDP ⇌ ADP + UTP in the cytosol. ATP:UDP phosphotransferase (EC 2.7.4.6), encoded by SGB_006__k141_16279_6 or SGB_006__k141_38173_3.
- H2O + UTP → Phosphate + H+ + UDP in the cytosol. UTP phosphohydrolase (EC 3.6.1.15), no gene assigned.
- ATP + GDP ⇌ ADP + GTP in the cytosol. ATP:GDP phosphotransferase (EC 2.7.4.6), encoded by SGB_006__k141_16279_6 or SGB_006__k141_38173_3.
- H2O + GTP → Phosphate + H+ + GDP in the cytosol. GTP phosphohydrolase (vesicle-releasing) (EC 3.6.1.15), no gene assigned.
- H2O + TPP → Phosphate + 2 H+ + Thiamine phosphate in the cytosol. Thiamin diphosphate phosphohydrolase (EC 3.6.1.15), no gene assigned.
- H+ + ATP + dGMP ⇌ ADP + dGDP in the cytosol. ATP:(d)GMP phosphotransferase (EC 2.7.4.8), encoded by SGB_006__k141_11894_4 or SGB_006__k141_45418_9.
- ATP + dGDP ⇌ ADP + dGTP in the cytosol. ATP:dGDP phosphotransferase (EC 2.7.4.6), encoded by SGB_006__k141_16279_6 or SGB_006__k141_38173_3.
- H2O + dGTP → Phosphate + H+ + dGDP in the cytosol. nucleoside triphosphate phosphohydrolase (EC 3.6.1.15), no gene assigned.
- H+ + ATP + dUMP ⇌ ADP + dUDP in the cytosol. ATP:dUMP phosphotransferase (EC 2.7.4.12, 2.7.4.13, 2.7.4.9), encoded by SGB_006__k141_11894_4.
- ATP + dUDP ⇌ ADP + dUTP in the cytosol. ATP:dUDP phosphotransferase (EC 2.7.4.6), encoded by SGB_006__k141_16279_6 or SGB_006__k141_38173_3.
- H2O + dUTP → Phosphate + H+ + dUDP in the cytosol. dUTP nucleotidohydrolase (EC 3.6.1.15), no gene assigned.
- 5-10-Methylenetetrahydrofolate + dUMP → Dihydrofolate + dTMP in the cytosol. 5,10-Methylenetetrahydrofolate:dUMP C-methyltransferase (EC 2.1.1.45), encoded by SGB_006__k141_57223_4.
- H+ + ATP + dTMP ⇌ ADP + dTDP in the cytosol. ATP:dTMP phosphotransferase (EC 2.7.4.12, 2.7.4.13, 2.7.4.9), encoded by SGB_006__k141_11894_4 or SGB_006__k141_45418_9.
- ATP + dTDP ⇌ ADP + TTP in the cytosol. ATP:dTDP phosphotransferase (EC 2.7.4.6), encoded by SGB_006__k141_16279_6 or SGB_006__k141_38173_3.
- H2O + TTP → Phosphate + H+ + dTDP in the cytosol. NUCLEOSIDE-TRIPHOSPHATASE-RXN (EC 3.6.1.15), no gene assigned.
- 5-10-Methylenetetrahydrofolate + dUMP + FMNH2 ⇌ H+ + FMN + Tetrahydrofolate + dTMP in the cytosol. TMDSf (EC 2.1.1.45), encoded by SGB_006__k141_57223_4.
- ATP + Deoxynucleoside phosphate ⇌ ADP + Deoxynucleoside diphosphate in the cytosol. ATP:deoxynucleoside-phosphate phosphotransferase (EC 2.7.4.25, 2.7.4.14, 2.7.4.13), encoded by SGB_006__k141_11894_4 or SGB_006__k141_20900_14 or SGB_006__k141_45418_9.
- H2O + XTP → Phosphate + H+ + XDP in the cytosol. nucleoside-triphosphatase (XTP) (EC 3.6.1.15), no gene assigned.
- ATP + NDP ⇌ ADP + NTP in the cytosol. ATP:nucleoside-diphosphate phosphotransferase (EC 2.7.4.6), encoded by SGB_006__k141_16279_6 or SGB_006__k141_38173_3.
- H2O + NTP → Phosphate + H+ + NDP in the cytosol. NTP phosphohydrolase (EC 3.6.1.15), no gene assigned.
- H2O + CTP → Phosphate + H+ + CDP in the cytosol. CTP phosphohydrolase (EC 3.6.1.15), no gene assigned.
- ATP + CDP ⇌ ADP + CTP in the cytosol. ATP:CDP phosphotransferase (EC 2.7.4.6), encoded by SGB_006__k141_16279_6 or SGB_006__k141_38173_3.
- CDP + trdrd → H2O + dCDP + trdox in the cytosol. 2'-Deoxycytidine diphosphate:oxidized-thioredoxin 2'-oxidoreductase (EC 1.17.4.1), encoded by SGB_006__k141_35110_3 and SGB_006__k141_35110_4.
- H2O + dCDP → Phosphate + 2 H+ + dCMP in the cytosol. dCDP nucleotidohydrolase (EC 3.6.1.9, 3.6.1.12, 3.6.1.65), encoded by SGB_006__k141_2051_2.
- ATP + dCDP ⇌ ADP + dCTP in the cytosol. ATP:dCDP phosphotransferase (EC 2.7.4.6), encoded by SGB_006__k141_16279_6 or SGB_006__k141_38173_3.
- H2O + dCTP → Phosphate + H+ + dCDP in the cytosol. nucleoside triphosphate phosphohydrolase (EC 3.6.1.15), no gene assigned.
- H2O + trdox + 2'-Deoxyribonucleoside diphosphate ⇌ trdrd + Ribonucleoside diphosphate in the cytosol. 2'-Deoxyribonucleoside diphosphate:oxidized-thioredoxin 2'-oxidoreductase (EC 1.17.4.1), encoded by SGB_006__k141_35110_3 and SGB_006__k141_35110_4.
- ADP + trdrd → H2O + dADP + trdox in the cytosol. 2'-Deoxyadenosine 5'-diphosphate:oxidized-thioredoxin 2'-oxidoreductase (EC 1.17.4.1), encoded by SGB_006__k141_35110_3 and SGB_006__k141_35110_4.
- ATP + dADP ⇌ ADP + dATP in the cytosol. ATP:dADP phosphotransferase (EC 2.7.4.6), encoded by SGB_006__k141_16279_6 or SGB_006__k141_38173_3.
- H2O + dATP → Phosphate + H+ + dADP in the cytosol. nucleoside triphosphate phosphohydrolase (EC 3.6.1.15), no gene assigned.
- GDP + trdrd → H2O + dGDP + trdox in the cytosol. 2'-Deoxyguanosine 5'-diphosphate:oxidized-thioredoxin 2'-oxidoreductase (EC 1.17.4.1), encoded by SGB_006__k141_35110_3 and SGB_006__k141_35110_4.
- UDP + trdrd → H2O + dUDP + trdox in the cytosol. 2'-Deoxyuridine 5'-diphosphate:oxidized-thioredoxin 2'-oxidoreductase (EC 1.17.4.1), encoded by SGB_006__k141_35110_3 and SGB_006__k141_35110_4.
- H2O + ITP → Phosphate + H+ + IDP in the cytosol. ITP phosphohydrolase (EC 3.6.1.15), no gene assigned.
- ATP + IDP ⇌ ADP + ITP in the cytosol. ATP:IDP phosphotransferase (EC 2.7.4.6), encoded by SGB_006__k141_16279_6 or SGB_006__k141_38173_3.
- ATP + dIDP ⇌ ADP + dITP in the cytosol. ATP:dIDP phosphotransferase (EC 2.7.4.6), encoded by SGB_006__k141_16279_6 or SGB_006__k141_38173_3.
- H2O + dITP → Phosphate + H+ + dIDP in the cytosol. nucleoside-triphosphatase (dITP) (EC 3.6.1.15), no gene assigned.